EaedisUSNM41457 (maureencarey/paradigm), a genome-scale metabolic model of an organism or community that the file does not name: subsystems with one or two reactions
The model file names no subsystems; reactions are grouped by the subsystem or pathway that their identifiers have in BiGG, VMH, KEGG or MetaCyc, so a group may be only a fragment of its pathway.

Methylglyoxal Metabolism
1. L-Lactaldehyde:NADP+ 1-oxidoreductase, EC 1.2.1.49, 1.1.1.283
   H+ + Methylglyoxal + NADPH → L-Lactaldehyde + NADP+  (cytosol)
   Genes: EDEG_00057-t26_1-p1
2. Aldose reductase (methylglyoxal), EC 1.1.1.-
   H+ + Methylglyoxal + NADPH → Acetol cytosol + NADP+  (cytosol)
   Genes: EDEG_00057-t26_1-p1

Biomass and maintenance functions
1. Nucleoside-triphosphatase (ATP), EC 3.6.4.11, 3.6.3.27, 3.6.4.2, 3.6.3.15, 3.6.4.4, 3.6.3.12, 3.6.3.20, 3.6.4.9, 3.6.3.25, 3.6.3.28, 3.6.3.22, 3.6.3.5, 3.6.3.37, 3.6.3.50, 3.6.3.51, 3.6.3.6, 3.6.3.7, 3.6.4.12, 3.6.3.46, 3.6.4.3, 3.6.4.6, 3.6.3.1, 3.6.3.9, 3.6.3.19, 3.6.3.39, 3.6.3.54, 3.6.4.10, 3.6.1.3, 3.6.4.8, 3.6.3.38, 3.6.3.26, 3.6.3.3, 3.6.3.2, 3.6.3.23, 3.6.3.21, 3.6.3.29, 3.6.3.42, 3.6.3.17, 3.6.3.40, 3.6.3.32, 3.6.3.43, 3.6.3.47, 3.6.3.30, 3.6.3.31, 3.6.3.44, 3.6.3.4, 3.6.1.8, 3.6.3.48, 3.6.3.53, 3.6.4.1, 3.6.3.8, 3.6.4.5, 3.6.3.18, 3.6.3.24, 3.6.1.5, 3.6.3.36, 3.6.3.14, 3.6.3.34, 3.6.3.41, 3.6.3.35, 3.6.4.7, 3.6.3.33, 3.6.3.52, 3.6.4.13, 3.6.3.10, 3.6.3.11, 3.6.3.16, 3.6.1.15, 3.6.3.49
   ATP + H2O → ADP + H+ + Phosphate  (cytosol)
   Genes: EDEG_00693-t26_1-p1 or EDEG_00694-t26_1-p1 or EDEG_00916-t26_1-p1 or EDEG_02493-t26_1-p1 or EDEG_02886-t26_1-p1 or EDEG_03347-t26_1-p1
2. ATP maintenance requirement, EC 3.6.4.11, 3.6.3.27, 3.6.4.2, 3.6.3.15, 3.6.4.4, 3.6.3.12, 3.6.3.20, 3.6.4.9, 3.6.3.25, 3.6.3.28, 3.6.3.22, 3.6.3.5, 3.6.3.37, 3.6.3.50, 3.6.3.51, 3.6.3.6, 3.6.3.7, 3.6.4.12, 3.6.3.46, 3.6.4.3, 3.6.4.6, 3.6.3.1, 3.6.3.9, 3.6.3.19, 3.6.3.39, 3.6.3.54, 3.6.4.10, 3.6.1.3, 3.6.4.8, 3.6.3.38, 3.6.3.26, 3.6.3.3, 3.6.3.2, 3.6.3.23, 3.6.3.21, 3.6.3.29, 3.6.3.42, 3.6.3.17, 3.6.3.40, 3.6.3.32, 3.6.3.43, 3.6.3.47, 3.6.3.30, 3.6.3.31, 3.6.3.44, 3.6.3.4, 3.6.1.8, 3.6.3.48, 3.6.3.53, 3.6.4.1, 3.6.3.8, 3.6.4.5, 3.6.3.18, 3.6.3.24, 3.6.1.5, 3.6.3.36, 3.6.3.14, 3.6.3.34, 3.6.3.41, 3.6.3.35, 3.6.4.7, 3.6.3.33, 3.6.3.52, 3.6.4.13, 3.6.3.10, 3.6.3.11, 3.6.3.16, 3.6.1.15, 3.6.3.49
   ATP + H2O → ADP + H+ + Phosphate  (cytosol)

Aminosugars metabolism
1. N acetylglucosamine 6 phosphate synthase, EC 2.3.1.4
   Acetyl-CoA + D-Glucosamine 6-phosphate → N-Acetyl-D-glucosamine 6-phosphate + CoA + H+  (cytosol)
   Genes: EDEG_03700-t26_1-p1
2. Phosphoacetylglucosamine mutase, EC 5.4.2.3
   N-Acetyl-D-glucosamine 6-phosphate → N-Acetyl-D-glucosamine 1-phosphate  (cytosol)
   Genes: EDEG_02496-t26_1-p1

Arabinose Metabolism
1. D arabinose 1 dehydrogenase  NADP, EC 1.1.1.117
   D Arabinose + NADP+ → D Arabinono 1 4 lactone + H+ + NADPH  (cytosol)
   Genes: EDEG_00057-t26_1-p1
2. ARAB1D1, EC 1.1.1.116, 1.1.1.117
   D Arabinose + NAD+ → D Arabinono 1 4 lactone + H+ + NADH  (cytosol)
   Genes: EDEG_00057-t26_1-p1

Transport, Peroxisomal
1. H2O transport  peroxisomal
   H2O [cytosol] → H2O [compartment x]
   Genes: EDEG_02798-t26_1-p1

Sterol Biosynthesis
1. Hydroxymethylglutaryl CoA reductase, EC 1.1.1.34
   CoA + R Mevalonate + 2 NADP+ → 2 H+ + Hydroxymethylglutaryl CoA + 2 NADPH  (cytosol)
   Genes: EDEG_03649-t26_1-p1
2. Diphosphomevalonate decarboxylase, EC 4.1.1.33
   R 5 Diphosphomevalonate + ATP → ADP + CO2 + Isopentenyl diphosphate + Phosphate  (cytosol)
   Genes: EDEG_03040-t26_1-p1

Teichoic acid biosynthesis
1. Glycerol-3-phosphate cytidylyltransferase, EC 2.7.7.39
   CTP + Glycerol 3-phosphate + H+ → CDPglycerol + Diphosphate  (cytosol)
   Genes: EDEG_01366-t26_1-p1 or EDEG_02338-t26_1-p1

Polyprenyl Metabolism
1. Decaprenyl synthase, EC 2.5.1.91
   Farnesyl diphosphate + 7 Isopentenyl diphosphate → All trans Decaprenyl diphosphate + 7 Diphosphate  (cytosol)
   Genes: EDEG_00372-t26_1-p1
2. Undecaprenyl-diphosphate synthase
   All trans Decaprenyl diphosphate + Isopentenyl diphosphate → Diphosphate + Undecaprenyl diphosphate  (cytosol)
   Genes: EDEG_00372-t26_1-p1

Cofactor recycling
1. Ferrocytochrome b5 recycle, cytosol
   Ferricytochrome b5 → Ferrocytochrome b5  (cytosol)
   Genes: EDEG_02337-t26_1-p1

Transport, chloroplast
1. H2O transport, chloroplast
   H2O [cytosol] → H2O [chloroplast]
   Genes: EDEG_02798-t26_1-p1

Amino sugar and nucleotide sugar metabolism
1. D-glucosamine-6-phosphate aminohydrolase (ketol isomerizing), EC 3.5.99.6
   D-Glucosamine 6-phosphate + H2O → Beta-D-Fructose 6-phosphate + Ammonium  (cytosol)
   Genes: EDEG_02875-t26_1-p1
2. L-glutamine:D-fructose-6-phosphate isomerase (deaminating), EC 2.6.1.16
   Beta-D-Fructose 6-phosphate + L-Glutamine → D-Glucosamine 6-phosphate + L-Glutamate  (cytosol)
   Genes: EDEG_03363-t26_1-p1

Drug metabolism - other enzymes
1. Cytochrome P-450 reductase, cytosol, EC 1.6.2.4
   Oxidized flavoprotein (cytochrome P-450) + H+ + NADPH → Reduced flavoprotein (cytochrome P-450) + NADP+  (cytosol)
   Genes: EDEG_02680-t26_1-p1

Vitamin B6 metabolism
1. Pyridoxamine:oxygen oxidoreductase (deaminating), EC 1.4.3.5
   H2O + O2 + Pyridoxamine → Hydrogen peroxide + Ammonium + Pyridoxal  (cytosol)
   Genes: EDEG_03980-t26_1-p1
2. Pyridoxine oxidase, EC 1.1.3.12, 1.4.3.5
   O2 + Pyridoxine → Hydrogen peroxide + Pyridoxal  (cytosol)
   Genes: EDEG_03980-t26_1-p1

Pyruvate metabolism
1. Sodium transport out via ABC system, EC 3.6.3.7, 3.6.3.15
   ATP [cytosol] + H2O [cytosol] + Sodium [cytosol] → ADP [cytosol] + H+ [cytosol] + Sodium [extracellular space] + Phosphate [cytosol]
   Genes: EDEG_02621-t26_1-p1
2. Acetyl-CoA synthetase, EC 6.2.1.1
   Acetate + ATP + CoA → Acetyl-CoA + AMP + Diphosphate  (cytosol)
   Genes: EDEG_01993-t26_1-p1 or EDEG_01994-t26_1-p1 or EDEG_01995-t26_1-p1

Benzoate degradation
1. 3-oxoadipyl-CoA thiolase, EC 2.3.1.174, 2.3.1.16
   CoA + 3-Oxoadipyl-CoA → Acetyl-CoA + Succinyl-CoA  (cytosol)
   Genes: EDEG_03900-t26_1-p1

Alanine and Aspartate Metabolism
1. Asparagine synthase (glutamine-hydrolysing), EC 6.3.5.4
   L-Aspartate + ATP + L-Glutamine + H2O → AMP + L-Asparagine + L-Glutamate + H+ + Diphosphate  (cytosol)
   Genes: EDEG_02520-t26_1-p1
2. L-asparaginase, EC 3.5.5.4, 3.5.1.38, 3.5.1.1
   L-Asparagine + H2O → L-Aspartate + Ammonium  (cytosol)
   Genes: EDEG_02702-t26_1-p1

Tyrosine, Tryptophan, and Phenylalanine Metabolism
1. 3-dehydroquinate dehydratase, irreversible, EC 4.2.1.10
   3-Dehydroquinate → 3-Dehydroshikimate + H2O  (cytosol)
   Genes: EDEG_00551-t26_1-p1

Glycine and Serine Metabolism
1. Glycine C-acetyltransferase, EC 2.3.1.29, 2.3.1.37
   Acetyl-CoA + Glycine → L-2-Amino-3-oxobutanoate + CoA  (cytosol)
   Genes: EDEG_01971-t26_1-p1 or EDEG_02203-t26_1-p1

Anaplerotic Reactions
1. Inorganic triphosphatase, EC 3.6.1.25
   H2O + Inorganic triphosphate → H+ + Phosphate + Diphosphate  (cytosol)
   Genes: EDEG_03702-t26_1-p1
2. Inorganic diphosphatase, EC 3.6.1.1
   H2O + Diphosphate → H+ + 2 Phosphate  (cytosol)
   Genes: EDEG_02631-t26_1-p1 or EDEG_03702-t26_1-p1

ROS Detoxification
1. Superoxide dismutase, EC 1.15.1.1
   2 H+ + 2 Superoxide anion → Hydrogen peroxide + O2  (cytosol)
   Genes: EDEG_00369-t26_1-p1

Cofactor and Prosthetic Group Metabolism
1. Hydrogen peroxide reductase (thioredoxin), EC 1.11.1.16
   Hydrogen peroxide + Reduced thioredoxin → 2 H2O + Oxidized thioredoxin  (cytosol)
   Genes: EDEG_00603-t26_1-p1 or EDEG_02551-t26_1-p1

Pentose and glucuronate interconversions
1. Arabinose reductase, EC 1.1.1.2, 1.1.1.21
   L-Arabinose + H+ + NADPH → L Arabinitol + NADP+  (cytosol)
   Genes: EDEG_00057-t26_1-p1

Riboflavin metabolism
1. 2 5 diamino 6 ribitylamino 4 3H  pyrimidinone 5  phosphate deaminase
   2 5 diamino 6 ribitylamino 4 3H pyrimidinone 5 phosphate + H2O + H+ → 5-Amino-6-(5'-phosphoribitylamino)uracil + Ammonium  (cytosol)
   Genes: EDEG_00549-t26_1-p1

Fatty acid biosynthesis
1. Fatty acid  CoA ligase  octadecynoate
   ATP + CoA + Octadecadienoate n C182 → AMP + Octadecynoyl CoA n C182CoA + Diphosphate  (cytosol)
   Genes: EDEG_00449-t26_1-p1 or EDEG_00450-t26_1-p1
2. Fatty acid synthase  n C141
   Dodecanoate (n-C12:0) + 4 H+ + Malonyl CoA C24H33N7O19P3S + 3 NADPH + O2 → CO2 + CoA + 3 H2O + 3 NADP+ + Tetradecenoate (n-C14:1)  (cytosol)
   Genes: EDEG_00051-t26_1-p1

Cholesterol metabolism
1. Farnesyltranstransferase, EC 2.5.1.29
   Farnesyl diphosphate + Isopentenyl diphosphate → Geranylgeranyl diphosphate + Diphosphate  (cytosol)
   Genes: EDEG_00372-t26_1-p1
2. Hydroxymethylglutaryl CoA synthase, EC 2.3.3.10
   CoA + H+ + Hydroxymethylglutaryl CoA → Acetoacetyl-CoA + Acetyl-CoA + H2O  (cytosol)
   Genes: EDEG_00645-t26_1-p1

Transport, Mitochondrial
1. H2O transport  mitochondrial
   H2O [cytosol] → H2O [mitochondrion]
   Genes: EDEG_02798-t26_1-p1 (can also be spontaneous)

Xylose Metabolism
1. Xylose reductase, EC 1.1.1.21, 1.1.1.307
   H+ + NADPH + D-Xylose → NADP+ + Xylitol  (cytosol)
   Genes: EDEG_00057-t26_1-p1

Propanoate metabolism
1. Acetyl-CoA synthase (propionate), EC 6.2.1.17
   ATP + CoA + Propionate (n-C3:0) → AMP + Propanoyl-CoA + Diphosphate  (cytosol)
   Genes: EDEG_01994-t26_1-p1
2. Propionyl-CoA carboxylase, EC 6.4.1.3
   ATP + Bicarbonate + Propanoyl-CoA → ADP + H+ + (S)-Methylmalonyl-CoA + Phosphate  (cytosol)
   Genes: EDEG_01267-t26_1-p1

Starch and sucrose metabolism
1. Alpha,alpha-trehalase, EC 3.2.1.28
   H2O + Trehalose → 2 D-Glucose  (extracellular space)
   Genes: EDEG_00442-t26_1-p1
2. Glucosylglycerol-phosphate synthase, EC 2.4.1.213
   ADPglucose + Glycerol 3-phosphate → ADP + 2-(beta-D-Glucosyl)-sn-glycerol 3-phosphate + H+  (cytosol)
   Genes: EDEG_00107-t26_1-p1

Glycogen and sucrose metabolism
1. Sucrose phosphate synthase, EC 2.4.1.14
   D-Fructose 6-phosphate + UDPglucose → H+ + Sucrose 6-phosphate + UDP  (cytosol)
   Genes: EDEG_02059-t26_1-p1

tRNA Metabolism
1. Aspartyl-tRNA synthetase (Asn), EC 6.1.1.23, 6.1.1.12
   L-Aspartate + ATP + TRNA Asn C10H17O10PR2 → AMP + L-Aspartyl-tRNA(Asn) + Diphosphate  (cytosol)
   Genes: EDEG_01296-t26_1-p1

Carbohydrates and related molecules
1. Arabinose reductase, EC 1.1.1.2, 1.1.1.21
   L-Arabinose + H+ + NADPH → L Arabinitol + NADP+  (cytosol)
   Genes: EDEG_00057-t26_1-p1

Phosphate and sulfur
1. Sulfite reductase  NADPH2, EC 1.8.1.2
   3 H2O + Hydrogen sulfide + 3 NADP+ → 4 H+ + 3 NADPH + Sulfite  (cytosol)
   Genes: EDEG_02680-t26_1-p1

Complex Alcohol Metabolism
1. Aldehyde dehydrogenase  2 methylbutanol  NADP, EC 1.1.1.2, 1.1.1.21
   2 methylbutyraldehyde + H+ + NADPH → 2 methyl 1 butanol + NADP+  (cytosol)
   Genes: EDEG_00057-t26_1-p1

Nitrogen metabolism
1. Urea carboxylase, EC 6.3.4.6
   ATP + Bicarbonate + Urea → ADP + Allophanate + H+ + Phosphate  (cytosol)
   Genes: EDEG_01268-t26_1-p1
2. Allophanate hydrolase, EC 3.5.1.54
   Allophanate + H2O + 3 H+ → 2 CO2 + 2 Ammonium  (cytosol)
   Genes: EDEG_01268-t26_1-p1

Other Amino Acid Metabolism
1. Glycylpeptide N tetradecanoyltransferase, EC 2.3.1.97
   Glycylpeptide + Tetradecanoyl-CoA (n-C14:0CoA) → CoA + N Tetradecanoylglycylpeptide  (cytosol)
   Genes: EDEG_02435-t26_1-p1

GlycolysisGluconeogenesis
1. Glucokinase, EC 2.7.1.2
   ATP + D-Glucose → ADP + Beta D glucose 6 phosphate + H+  (cytosol)
   Genes: EDEG_00794-t26_1-p1

TCA cycle
1. Pyruvate carboxylase, EC 6.4.1.1
   ATP + Bicarbonate + Pyruvate → ADP + H+ + Oxaloacetate + Phosphate  (cytosol)
   Genes: EDEG_01267-t26_1-p1

Phospholipid Metabolism
1. Phospholipase B  phosphatidylcholine   yeast specific
   H2O + 0.005 Phosphatidylcholine yeast specific → 0.02 Decanoate (n-C10:0) + 0.06 Dodecanoate (n-C12:0) + 0.5 Sn-Glycero-3-phosphocholine + H+ + 0.27 Hexadecanoate (n-C16:0) + 0.17 Hexadecenoate (n-C16:1) + 0.05 Octadecanoate (n-C18:0) + 0.24 Octadecenoate (n-C18:1) + 0.09 Octadecadienoate n C182 + 0.1 Tetradecanoate (n-C14:0)  (cytosol)
   Genes: EDEG_00923-t26_1-p1

Sphingolipid metabolism
1. Serine C palmitoyltransferase, EC 2.3.1.50
   H+ + Palmitoyl-CoA (n-C16:0CoA) + L-Serine → 3 Dehydrosphinganine + CO2 + CoA  (cytosol)
   Genes: (EDEG_01971-t26_1-p1 and EDEG_02203-t26_1-p1) or EDEG_02203-t26_1-p1

Transport, Golgi Apparatus
1. UDPgalactose transport  Golgi apparatus
   UDPgalactose [cytosol] → UDPgalactose [compartment g]
   Genes: EDEG_01228-t26_1-p1

Quinone Biosynthesis
1. HBZOPT6
   4-Hydroxybenzoate + All-trans-Octaprenyl diphosphate (5 repeating units) → 3 Hexaprenyl 4 hydroxybenzoate + Diphosphate  (cytosol)
   Genes: EDEG_00372-t26_1-p1

Glycine, serine and threonine metabolism
1. 2-Oxobutanoate dehydrogenase, cytosolic
   2-Oxobutanoate + CoA + NAD+ → CO2 + NADH + Propanoyl-CoA  (cytosol)
   Genes: EDEG_00762-t26_1-p1

Nitrite metabolism
1. NTRARz
   Nitrate + Reduced thioredoxin → H2O + Nitrite + Oxidized thioredoxin  (cytosol)
   Genes: EDEG_00603-t26_1-p1

Arginine and proline metabolism
1. Aminopeptidase (pro-gly)
   H2O + L-Prolinylglycine → Glycine + L-Proline  (cytosol)
   Genes: EDEG_01714-t26_1-p1 or EDEG_01827-t26_1-p1

Biotin metabolism
1. Biotin acetyl CoA carboxylase ligase, EC 6.3.4.11, 6.3.4.10, 6.3.4.9, 6.2.1.11, 6.3.4.15
   ATP + Biotin + H+ → Biotinyl 5 AMP + Diphosphate  (cytosol)
   Genes: EDEG_00672-t26_1-p1

Fatty Acid Degradation
1. Fatty acid  CoA ligase  tetradecanoate
   ATP + CoA + Tetradecanoate (n-C14:0) → AMP + Diphosphate + Tetradecanoyl-CoA (n-C14:0CoA)  (cytosol)
   Genes: EDEG_00449-t26_1-p1 or EDEG_00450-t26_1-p1

Purine and Pyrimidine Biosynthesis
1. YUMP synthetase
   Alpha-D-Ribose 5-phosphate + Uracil → H2O + Pseudouridine 5 phosphate C9H11N2O9P  (cytosol)
   Genes: EDEG_00278-t26_1-p1 or EDEG_00571-t26_1-p1 or EDEG_02682-t26_1-p1

Valine, leucine, and isoleucine metabolism
1. 3-Methyl-2-oxobutanoate:lipoamide oxidoreductase(decarboxylating and acceptor-2-methylpropanoylating), EC 1.2.4.4
   3-Methyl-2-oxobutanoate + H+ + Lipoamide → S-(2-Methylpropanoyl)-dihydrolipoamide + CO2  (cytosol)
   Genes: EDEG_00762-t26_1-p1

Lipid Metabolism
1. 3-Methyl-2-oxopentanoate:lipoamide oxidoreductase(decarboxylating and acceptor-2-methylpropanoylating), EC 1.2.4.4
   (S)-3-Methyl-2-oxopentanoate + H+ + Lipoamide → S-(2-Methylbutanoyl)-dihydrolipoamide + CO2  (cytosol)
   Genes: EDEG_00762-t26_1-p1

Translation
1. Pseudouridylate synthase
   2 H+ + Alpha-D-Ribose 5-phosphate + Uracil → H2O + Pseudouridine 5 phosphate C9H11N2O9P  (cytosol)
   Genes: EDEG_00549-t26_1-p1

Central Metabolism
1. Glycerol-3-phosphate dehydrogenase (FAD), EC 1.1.99.5, 1.1.5.3
   FAD + Glycerol 3-phosphate → Dihydroxyacetone phosphate + FADH2  (cytosol)
   Genes: EDEG_00460-t26_1-p1

Aromatic Compound degradation
1. Oxopimelylcoa:glutarylcoa acyltransferase, EC 2.3.1.16
   3-Oxopimeloyl-CoA + CoA → Acetyl-CoA + Glutaryl-CoA mitochondria + 5 H+  (cytosol)
   Genes: EDEG_03900-t26_1-p1

Transport, flagella
1. H2O periplasm transport
   H2O [cytosol] → H2O [compartment f]
   Genes: EDEG_02798-t26_1-p1

Biosynthesis of unsaturated fatty acids
1. Stearoyl-CoA delta9-desaturase, EC 1.14.19.1
   2 Ferrocytochrome b5 + 2 H+ + O2 + Stearoyl-CoA (n-C18:0CoA) → 2 Ferricytochrome b5 + 2 H2O + (9Z)-octadecenoyl-coa  (cytosol)
   Genes: EDEG_02337-t26_1-p1

Alternate Carbon, Butanediol Metabolism
1. Acetoin dehydrogenase
   R Acetoin + CoA + NAD+ → Acetaldehyde + Acetyl-CoA + H+ + NADH  (cytosol)
   Genes: (EDEG_00762-t26_1-p1 and EDEG_03380-t26_1-p1) or EDEG_01653-t26_1-p1

Redox Metabolism
1. CYTBD2
   2 H+ [cytosol] + Menaquinol 8 [cytosol] + 0.5 O2 [cytosol] → H2O [cytosol] + 2 H+ [extracellular space] + Menaquinone 8 [cytosol]

Asparagine metabolism
1. L asparaginase  extracellular, EC 3.5.5.4, 3.5.1.38, 3.5.1.1
   L-Asparagine + H2O → L-Aspartate + Ammonium  (extracellular space)

Energy Metabolism
1. ATP synthase (10 protons for three ATP)
   3 ADP [cytosol] + 10 H+ [extracellular space] + 3 Phosphate [cytosol] → 3 ATP [cytosol] + 3 H2O [cytosol] + 7 H+ [cytosol]

Selenoamino acid metabolism
1. Selenite:ferredoxin oxidoreductase, cytosol, EC 1.8.7.1
   6 Reduced ferredoxin + Selenite → 6 Oxidized ferredoxin + 3 H2O + 6 H+ + Selenide  (cytosol)

Fatty acid synthesis
1. Butyrate Coenzyme A Ligase
   ATP + CoA + Decanoate (n-C10:0) → AMP + Decanoyl-CoA (n-C10:0CoA) + Diphosphate  (cytosol)

Glycolysis/Gluconeogensis/Butanoate metabolism
1. Acetolactate synthase (step 1)
   H+ + Pyruvate + Thiamine diphosphate → 2-(alpha-Hydroxyethyl)thiamine diphosphate + CO2  (cytosol)

Pyruvate metabolism;Glyoxylate metabolism
1. (FeFe)-hydrogenase, cytoplasm, EC 1.12.7.2, 1.12.99.-
   2 Reduced ferredoxin → 2 Oxidized ferredoxin + Hydrogen + 2 H+  (cytosol)

Amino acids and related molecules
1. Gamma glutamyltransferase, EC 3.4.19.13
   Reduced glutathione + H2O → Cys Gly + L-Glutamate  (extracellular space)

ATP-driven transport
1. L-lysine transport via ABC system, EC 3.6.3.21
   ATP [cytosol] + H2O [cytosol] + L-Lysine [extracellular space] → ADP [cytosol] + H+ [cytosol] + L-Lysine [cytosol] + Phosphate [cytosol]

Folate Metabolism
1. Tetrahydrofolate aminomethyltransferase, EC 2.1.2.10
   H2O + 5,10-Methenyltetrahydrofolate → 5-Formyltetrahydrofolate + H+  (cytosol)